# Cardiolipin Biosynthesis CL(10:0/i-14:0/18:2(9Z,11Z)/22:0) (SMP0181121, PW182813)

Organism: Homo sapiens
Category: Metabolic

## Description
Cardiolipin (CL) is an important component of the inner mitochondrial membrane where it constitutes about 20% of the total lipid composition. It is essential for the optimal function of numerous enzymes that are involved in mitochondrial energy metabolism (Wikipedia). Cardiolipin biosynthesis occurs mainly in the mitochondria, but there also exists an alternative synthesis route for CDP-diacylglycerol that takes place in the endoplasmic reticulum. This second route may supplement this pathway. All membrane-localized enzymes are coloured dark green in the image. First, dihydroxyacetone phosphate (or glycerone phosphate) from glycolysis is used by the cytosolic enzyme glycerol-3-phosphate dehydrogenase [NAD(+)] to synthesize sn-glycerol 3-phosphate. Second, the mitochondrial outer membrane enzyme glycerol-3-phosphate acyltransferase esterifies an acyl-group to the sn-1 position of sn-glycerol 3-phosphate to form 1-acyl-sn-glycerol 3-phosphate (lysophosphatidic acid or LPA). Third, the enzyme 1-acyl-sn-glycerol-3-phosphate acyltransferase converts LPA into phosphatidic acid (PA or 1,2-diacyl-sn-glycerol 3-phosphate) by esterifying an acyl-group to the sn-2 position of the glycerol backbone. PA is then transferred to the inner mitochondrial membrane to continue cardiolipin synthesis. Fourth, magnesium-dependent phosphatidate cytidylyltransferase catalyzes the conversion of PA into CDP-diacylglycerol. Fifth, CDP-diacylglycerol--glycerol-3-phosphate 3-phosphatidyltransferase synthesizes phosphatidylglycerophosphate (PGP). Sixth, phosphatidylglycerophosphatase and protein-tyrosine phosphatase dephosphorylates PGP to form phosphatidylglycerol (PG). Last, cardiolipin synthase catalyzes the synthesis of cardiolipin by transferring a phosphatidyl group from a second CDP-diacylglycerol to PG. It requires a divalent metal cation cofactor.

## References
PMID 16678169, PMID 21173190, PMID 22409430, PMID 18238778, PMID 16460752, PMID 24549054, PMID 7772607, PMID 14702039, PMID 17974005